Glycerophospholipid metabolism in Streptococcus agalactiae CCUG 37430
Subsystem of AGORA2 Streptococcus agalactiae CCUG 37430, a genome-scale metabolic model of Streptococcus agalactiae CCUG 37430, version 2.01. It holds 131 reactions and 42 genes.

reaction | equation | compartment | EC | gene rule | PMID
AIHPDCOATA: 14-methyl-hexa-decanoyl-ACP[acyl-carrier-protein] transferase | 14-methyl-hexa-decanoyl-ACP + CoA <-> acyl carrier protein + fa12coa,Anteiso-C17:0 CoA Anteisoheptadecanoyl-CoA | cytosol | 2.3.1.180 | SAG0058_RS120690 or WP_001045399.1 | -
2MBCOATA: 2-methylbutanoyl-CoA[acyl-carrier-protein] transferase | 2-methylbutanoyl-CoA(4-) + acyl carrier protein <-> 2-methylbutanoyl-ACP,2-methylbutyryl-ACP + CoA | cytosol | 2.3.1.180 | SAG0058_RS120690 or WP_001045399.1 | -
AIPDCOATA: 12-methyl-tetra-decanoyl-ACP[acyl-carrier-protein] transferase | 12-methyl-tetra-decanoyl-ACP + CoA <-> acyl carrier protein + fa4coa,Anteiso-C15:0 CoA Anteisopentadecanoyl-CoA | cytosol | 2.3.1.180 | SAG0058_RS120690 or WP_001045399.1 | -
IBCOATA: 2-methylpropionyl-CoA[acyl-carrier-protein] transferase | acyl carrier protein + isobutyryl-CoA(4-) <-> 2-methylpropionyl-ACP,isobutyryl-ACP + CoA | cytosol | 2.3.1.180 | WP_001045399.1 or SAG0058_RS120690 | -
IHDCOATA: 14-methyl-pentadecanoyl-ACP[acyl-carrier-protein] transferase | 14-methyl-pentadecanoyl-ACP + CoA <-> acyl carrier protein + fa6coa,Iso-C16:0 CoA Isohexadecanoyl-CoA | cytosol | 2.3.1.180 | SAG0058_RS120690 or WP_001045399.1 | -
IHPDCOATA: 15-methyl-hexa-decanoyl-ACP[acyl-carrier-protein] transferase | 15-methyl-hexa-decanoyl-ACP + CoA <-> acyl carrier protein + fa11coa, Iso-C17:0 CoA Isoheptadecanoyl-CoA | cytosol | 2.3.1.180 | WP_001045399.1 or SAG0058_RS120690 | -
IPDCOATA: 13-methyl-tetra-decanoyl-ACP[acyl-carrier-protein] transferase | 13-methyl-tetra-decanoyl-ACP + CoA <-> acyl carrier protein + fa3coa,Iso-C15:0 CoA Isopentadecanoyl-CoA | cytosol | 2.3.1.180 | WP_001045399.1 or SAG0058_RS120690 | -
ITDCOATA: 12-methyl-tridecanoyl-ACP[acyl-carrier-protein] transferase | 12-methyl-tridecanoyl-ACP + CoA <-> acyl carrier protein + fa1coa,Iso-C14:0 CoA Isotetradecanoyl-CoA | cytosol | 2.3.1.180 | WP_001045399.1 or SAG0058_RS120690 | -
IVCOATA: 3-methylbutanoyl-CoA[acyl-carrier-protein] transferase | acyl carrier protein + Isovaleryl-CoA <-> 3-methylbutanoyl-ACP,isovaleryl-ACP + CoA | cytosol | 2.3.1.180 | WP_001045399.1 or SAG0058_RS120690 | -
PMTCOATA: hexadecanoyl-ACP[acyl-carrier-protein] transferase | CoA + Palmitoyl-ACP (n-C16:0ACP) <-> acyl carrier protein + Palmitoyl-CoA (n-C16:0CoA) | cytosol | 2.3.1.180 | SAG0058_RS120690 or WP_001045399.1 | -
STCOATA: stearyl-ACP[acyl-carrier-protein] transferase | CoA + Octadecanoyl-ACP (n-C18:0ACP) <-> acyl carrier protein + Stearoyl-CoA (n-C18:0CoA) | cytosol | 2.3.1.180 | WP_001045399.1 or SAG0058_RS120690 | -
TDCOATA: tetradecanoyl-ACP[acyl-carrier-protein] transferase | CoA + Myristoyl-ACP (n-C14:0ACP) <-> acyl carrier protein + Tetradecanoyl-CoA (n-C14:0CoA) | cytosol | 2.3.1.180 | SAG0058_RS120690 or WP_001045399.1 | -
ACOAAGPAT140: myristoyl-1-acylglycerol-3-phosphate O-acyltransferase | 1-tetradecanoyl-sn-glycerol 3-phosphate + Tetradecanoyl-CoA (n-C14:0CoA) -> CoA + 1,2-ditetradecanoyl-sn-glycerol 3-phosphate | cytosol | 2.3.1.51 | SAG0058_RS113075 | -
DASYN140: CDP-diacylglycerol synthetase (n-C14:0) | CTP + H+ + 1,2-ditetradecanoyl-sn-glycerol 3-phosphate -> CDP-1,2-ditetradecanoylglycerol + Diphosphate | cytosol | 2.7.7.41 | QOR44_RS09075 [WP_000664686.1] or SAG0058_RS116620 | -
PGSA140: Phosphatidylglycerol synthase (n-C14:0) | CDP-1,2-ditetradecanoylglycerol + Glycerol 3-phosphate -> CMP + H+ + Phosphatidylglycerophosphate (ditetradecanoyl, n-C14:0) | cytosol | 2.7.8.5 | SAG0058_RS119125 or WP_000976003.1 | -
PGPP140: phosphatidylglycerol phosphate phosphatase (n-C14:0) | H2O + Phosphatidylglycerophosphate (ditetradecanoyl, n-C14:0) -> Phosphatidylglycerol (ditetradecanoyl, n-C14:0) + phosphate | cytosol | 3.1.3.27 | SAG0058_RS117995 | -
CLPNS140: myristoyl-cardiolipin synthase | 2 Phosphatidylglycerol (ditetradecanoyl, n-C14:0) <-> cardiolipin (tetratetradecanoyl, n-C14:0) + Glycerol | cytosol | 2.7.8.- | SAG0058_RS111600 | -
CLPNS160: palmitoyl-cardiolipin synthase | 2 Phosphatidylglycerol (dihexadecanoyl, n-C16:0) <-> cardiolipin (tetrahexadecanoyl, n-C16:0) + Glycerol | cytosol | 2.7.8.- | SAG0058_RS111600 | -
CLPNS180: stearoyl-cardiolipin synthase | 2 Phosphatidylglycerol (dioctadecanoyl, n-C18:0) <-> cardiolipin (tetraoctadecanoyl, n-C18:0) + Glycerol | cytosol | 2.7.8.- | SAG0058_RS111600 | -
CLPNSAI15: anteisopentadecanoyl-cardiolipin synthase | 2 Phosphatidylglycerol (12-methyl-tetradecanoyl, anteiso-C15) <-> cardiolipin (12-methyl-tetradecanoyl, anteiso-C15) + Glycerol | cytosol | 2.7.8.- | SAG0058_RS111600 | -
CLPNSAI17: anteisoheptadecanoyl-cardiolipin synthase | 2 Phosphatidylglycerol (14-methyl-hexadecanoyl, anteiso-C17) <-> cardiolipin (14-methyl-hexadecanoyl, anteiso-C17) + Glycerol | cytosol | 2.7.8.- | SAG0058_RS111600 | -
CLPNSI14: isotetradecanoyl-cardiolipin synthase | 2 Phosphatidylglycerol (12-methyltridecanoyl, iso-C14) <-> cardiolipin (12-methyl-tridecanoyl, iso-C14) + Glycerol | cytosol | 2.7.8.- | SAG0058_RS111600 | -
CLPNSI15: isopentadecanoyl-cardiolipin synthase | 2 Phosphatidylglycerol (13-methyltetradecanoyl, iso-C15) <-> cardiolipin (13-methyl-tetradecanoyl, iso-C15) + Glycerol | cytosol | 2.7.8.- | SAG0058_RS111600 | -
CLPNSI16: isohexadecanoyl-cardiolipin synthase | 2 Phosphatidylglycerol (14-methylpentadecanoyl, iso-C16) <-> cardiolipin (14-methyl-pentadecanoyl, iso-C16) + Glycerol | cytosol | 2.7.8.- | SAG0058_RS111600 | -
CLPNSI17: isoheptadecanoyl-cardiolipin synthase | 2 Phosphatidylglycerol (15-methyl-hexadecanoyl, iso-C17) <-> cardiolipin (15-methyl-hexadecanoyl, iso-C17) + Glycerol | cytosol | 2.7.8.- | SAG0058_RS111600 | -
GLYCDx: Glycerol dehydrogenase | Glycerol + NAD+ -> glycerone + H+ + NADH | cytosol | 1.1.1.6 | (QOR44_RS01865 [WP_000862118.1] or SAG0058_RS119705 or SAG0058_RS120415 or QOR44_RS09470 [WP_000210838.1]) or (SAG0058_RS119705 or SAG0058_RS120415 or QOR44_RS09470 [WP_000210838.1] or QOR44_RS01865 [WP_000862118.1]) | -
GLYK: Glycerol Kinase | ATP + Glycerol -> ADP + Glycerol 3-phosphate + H+ | cytosol | 2.7.1.30 | SAG0058_RS119415 or glpK [WP_000093527.1] | -
G3PAT120: glycerol-3-phosphate acyltransferase (C12:0) | Dodecanoyl-ACP (n-C12:0ACP) + Glycerol 3-phosphate -> 1-acyl-sn-glycerol 3-phosphate(2-) + acyl carrier protein | cytosol | 2.3.1.15 | WP_001877125.1 or (SAG0058_RS118600 and SAG0058_RS111100) | -
AGPAT120: 1-tetradecanoyl-sn-glycerol 3-phosphate O-acyltransferase (n-C12:0) | 1-acyl-sn-glycerol 3-phosphate(2-) + Dodecanoyl-ACP (n-C12:0ACP) -> acyl carrier protein + 1,2-didodecanoyl-sn-glycerol 3-phosphate | cytosol | 2.3.1.51 | SAG0058_RS113075 | -
DASYN120: CDP-diacylglycerol synthetase (n-C12:0) | CTP + H+ + 1,2-didodecanoyl-sn-glycerol 3-phosphate -> CDP-1,2-didodecanoylglycerol + Diphosphate | cytosol | 2.7.7.41 | QOR44_RS09075 [WP_000664686.1] or SAG0058_RS116620 | -
PGSA120: Phosphatidylglycerol synthase (n-C12:0) | CDP-1,2-didodecanoylglycerol + Glycerol 3-phosphate -> CMP + H+ + Phosphatidylglycerophosphate (didodecanoyl, n-C12:0) | cytosol | 2.7.8.5 | SAG0058_RS119125 or WP_000976003.1 | -
PGPP120: phosphatidylglycerol phosphate phosphatase (n-C14:0) | H2O + Phosphatidylglycerophosphate (didodecanoyl, n-C12:0) -> Phosphatidylglycerol (didodecanoyl, n-C12:0) + phosphate | cytosol | 3.1.3.27 | SAG0058_RS117995 | -
G3PAT140: glycerol-3-phosphate acyltransferase (C14:0) | Glycerol 3-phosphate + Myristoyl-ACP (n-C14:0ACP) -> 1-tetradecanoyl-sn-glycerol 3-phosphate + acyl carrier protein | cytosol | 2.3.1.15 | WP_001877125.1 or (SAG0058_RS111100 and SAG0058_RS118600) | -
AGPAT140: 1-tetradecanoyl-sn-glycerol 3-phosphate O-acyltransferase (n-C14:0) | 1-tetradecanoyl-sn-glycerol 3-phosphate + Myristoyl-ACP (n-C14:0ACP) -> acyl carrier protein + 1,2-ditetradecanoyl-sn-glycerol 3-phosphate | cytosol | 2.3.1.51 | SAG0058_RS113075 | -
G3PAT141: glycerol-3-phosphate acyltransferase (C14:1) | Glycerol 3-phosphate + cis-tetradec-7-enoyl-[acyl-carrier protein] (n-C14:1) -> 1-tetradec-7-enoyl-sn-glycerol 3-phosphate + acyl carrier protein | cytosol | 2.3.1.15 | WP_001877125.1 or (SAG0058_RS111100 and SAG0058_RS118600) | -
AGPAT141: 1-tetradec-7-enoyl-sn-glycerol 3-phosphate O-acyltransferase (n-C14:1) | 1-tetradec-7-enoyl-sn-glycerol 3-phosphate + cis-tetradec-7-enoyl-[acyl-carrier protein] (n-C14:1) -> acyl carrier protein + 1,2-ditetradec-7-enoyl-sn-glycerol 3-phosphate | cytosol | 2.3.1.51 | SAG0058_RS113075 | -
DASYN141: CDP-diacylglycerol synthetase (n-C14:1) | CTP + H+ + 1,2-ditetradec-7-enoyl-sn-glycerol 3-phosphate -> CDP-1,2-ditetradec-7-enoylglycerol + Diphosphate | cytosol | 2.7.7.41 | QOR44_RS09075 [WP_000664686.1] or SAG0058_RS116620 | -
PGSA141: Phosphatidylglycerol synthase (n-C14:1) | CDP-1,2-ditetradec-7-enoylglycerol + Glycerol 3-phosphate -> CMP + H+ + Phosphatidylglycerophosphate (ditetradec-7-enoyl, n-C14:1) | cytosol | 2.7.8.5 | SAG0058_RS119125 or WP_000976003.1 | -
PGPP141: phosphatidylglycerol phosphate phosphatase (n-C14:1) | H2O + Phosphatidylglycerophosphate (ditetradec-7-enoyl, n-C14:1) -> Phosphatidylglycerol (ditetradec-7-enoyl, n-C14:1) + phosphate | cytosol | 3.1.3.27 | SAG0058_RS117995 | -
G3PAT160: glycerol-3-phosphate acyltransferase (C16:0) | Glycerol 3-phosphate + Palmitoyl-ACP (n-C16:0ACP) -> 1-hexadecanoyl-sn-glycerol 3-phosphate + acyl carrier protein | cytosol | 2.3.1.15 | WP_001877125.1 or (SAG0058_RS111100 and SAG0058_RS118600) | -
ACOAAGPAT160: palmitoyl-1-acylglycerol-3-phosphate O-acyltransferase | 1-hexadecanoyl-sn-glycerol 3-phosphate + Palmitoyl-CoA (n-C16:0CoA) -> CoA + 1,2-dihexadecanoyl-sn-glycerol 3-phosphate | cytosol | 2.3.1.51 | SAG0058_RS113075 | -
DASYN160: CDP-diacylglycerol synthetase (n-C16:0) | CTP + H+ + 1,2-dihexadecanoyl-sn-glycerol 3-phosphate -> CDP-1,2-dihexadecanoylglycerol + Diphosphate | cytosol | 2.7.7.41 | QOR44_RS09075 [WP_000664686.1] or SAG0058_RS116620 | -
PGSA160: Phosphatidylglycerol synthase (n-C16:0) | CDP-1,2-dihexadecanoylglycerol + Glycerol 3-phosphate -> CMP + H+ + Phosphatidylglycerophosphate (dihexadecanoyl, n-C16:0) | cytosol | 2.7.8.5 | SAG0058_RS119125 or WP_000976003.1 | -
PGPP160: phosphatidylglycerol phosphate phosphatase (n-C16:0) | H2O + Phosphatidylglycerophosphate (dihexadecanoyl, n-C16:0) -> Phosphatidylglycerol (dihexadecanoyl, n-C16:0) + phosphate | cytosol | 3.1.3.27 | SAG0058_RS117995 | -
AGPAT160: 1-hexadecanoyl-sn-glycerol 3-phosphate O-acyltransferase (n-C16:0) | 1-hexadecanoyl-sn-glycerol 3-phosphate + Palmitoyl-ACP (n-C16:0ACP) -> acyl carrier protein + 1,2-dihexadecanoyl-sn-glycerol 3-phosphate | cytosol | 2.3.1.51 | SAG0058_RS113075 | -
G3PAT161: glycerol-3-phosphate acyltransferase (C16:1) | Glycerol 3-phosphate + cis-hexadec-9-enoyl-[acyl-carrier protein] (n-C16:1) -> 1-hexadec-9-enoyl-sn-glycerol 3-phosphate + acyl carrier protein | cytosol | 2.3.1.15 | WP_001877125.1 or (SAG0058_RS111100 and SAG0058_RS118600) | -
AGPAT161: 1-hexadec-7-enoyl-sn-glycerol 3-phosphate O-acyltransferase (n-C16:1) | 1-hexadec-9-enoyl-sn-glycerol 3-phosphate + cis-hexadec-9-enoyl-[acyl-carrier protein] (n-C16:1) -> acyl carrier protein + 1,2-dihexadec-9-enoyl-sn-glycerol 3-phosphate | cytosol | 2.3.1.51 | SAG0058_RS113075 | -
DASYN161: CDP-diacylglycerol synthetase (n-C16:1) | CTP + H+ + 1,2-dihexadec-9-enoyl-sn-glycerol 3-phosphate -> CDP-1,2-dihexadec-9-enoylglycerol + Diphosphate | cytosol | 2.7.7.41 | SAG0058_RS116620 or QOR44_RS09075 [WP_000664686.1] | -
PGSA161: Phosphatidylglycerol synthase (n-C16:1) | CDP-1,2-dihexadec-9-enoylglycerol + Glycerol 3-phosphate -> CMP + H+ + Phosphatidylglycerophosphate (dihexadec-9-enoyl, n-C16:1) | cytosol | 2.7.8.5 | WP_000976003.1 or SAG0058_RS119125 | -
PGPP161: phosphatidylglycerol phosphate phosphatase (n-C16:1) | H2O + Phosphatidylglycerophosphate (dihexadec-9-enoyl, n-C16:1) -> Phosphatidylglycerol (dihexadec-9-enoyl, n-C16:1) + phosphate | cytosol | 3.1.3.27 | SAG0058_RS117995 | -
G3PAT180: glycerol-3-phosphate acyltransferase (C18:0) | Glycerol 3-phosphate + Octadecanoyl-ACP (n-C18:0ACP) -> 1-octadecanoyl-sn-glycerol 3-phosphate + acyl carrier protein | cytosol | 2.3.1.15 | WP_001877125.1 or (SAG0058_RS111100 and SAG0058_RS118600) | -
ACOAAGPAT180: stearoyl-1-acylglycerol-3-phosphate O-acyltransferase | 1-octadecanoyl-sn-glycerol 3-phosphate + Stearoyl-CoA (n-C18:0CoA) -> CoA + 1,2-dioctadecanoyl-sn-glycerol 3-phosphate | cytosol | 2.3.1.51 | SAG0058_RS113075 | -
DASYN180: CDP-diacylglycerol synthetase (n-C18:0) | CTP + H+ + 1,2-dioctadecanoyl-sn-glycerol 3-phosphate -> CDP-1,2-dioctadecanoylglycerol + Diphosphate | cytosol | 2.7.7.41 | SAG0058_RS116620 or QOR44_RS09075 [WP_000664686.1] | -
PGSA180: Phosphatidylglycerol synthase (n-C18:0) | CDP-1,2-dioctadecanoylglycerol + Glycerol 3-phosphate -> CMP + H+ + Phosphatidylglycerophosphate (dioctadecanoyl, n-C18:0) | cytosol | 2.7.8.5 | WP_000976003.1 or SAG0058_RS119125 | -
PGPP180: phosphatidylglycerol phosphate phosphatase (n-C18:0) | H2O + Phosphatidylglycerophosphate (dioctadecanoyl, n-C18:0) -> Phosphatidylglycerol (dioctadecanoyl, n-C18:0) + phosphate | cytosol | 3.1.3.27 | SAG0058_RS117995 | -
PSSA180: Phosphatidylserine syntase (n-C18:0) | CDP-1,2-dioctadecanoylglycerol + L-serine -> CMP + H+ + phosphatidylserine (dioctadecanoyl, n-C18:0) | cytosol | 2.7.8.8 | - | -
PSD180: Phosphatidylserine decarboxylase (n-C18:0) | H+ + phosphatidylserine (dioctadecanoyl, n-C18:0) -> CO2 + phosphatidylethanolamine (dioctadecanoyl, n-C18:0) | cytosol | 4.1.1.65 | - | -
PAPA180: Phosphatidate phosphatase (n-C18:0) | H2O + 1,2-dioctadecanoyl-sn-glycerol 3-phosphate -> 1,2-Diacyl-sn-glycerol (dioctadecanoyl, n-C18:0) + phosphate | cytosol | 3.1.3.4 | - | -
DAGK180: diacylglycerol kinase (n-C18:0) | 1,2-Diacyl-sn-glycerol (dioctadecanoyl, n-C18:0) + ATP -> ADP + H+ + 1,2-dioctadecanoyl-sn-glycerol 3-phosphate | cytosol | 2.7.1.107 | SAG0058_RS120100 or WP_000744293.1 or WP_000177413.1 or WP_000833757.1 | -
AGPAT180: 1-octadecanoyl-sn-glycerol 3-phosphate O-acyltransferase (n-C18:0) | 1-octadecanoyl-sn-glycerol 3-phosphate + Octadecanoyl-ACP (n-C18:0ACP) -> acyl carrier protein + 1,2-dioctadecanoyl-sn-glycerol 3-phosphate | cytosol | 2.3.1.51 | SAG0058_RS113075 | -
G3PAT181: glycerol-3-phosphate acyltransferase (C18:1) | Glycerol 3-phosphate + cis-octadec-11-enoyl-[acyl-carrier protein] (n-C18:1) -> 1-octadec-11-enoyl-sn-glycerol 3-phosphate + acyl carrier protein | cytosol | 2.3.1.15 | WP_001877125.1 or (SAG0058_RS118600 and SAG0058_RS111100) | -
AGPAT181: 1-octadec-7-enoyl-sn-glycerol 3-phosphate O-acyltransferase (n-C18:1) | 1-octadec-11-enoyl-sn-glycerol 3-phosphate + cis-octadec-11-enoyl-[acyl-carrier protein] (n-C18:1) -> acyl carrier protein + 1,2-dioctadec-11-enoyl-sn-glycerol 3-phosphate | cytosol | 2.3.1.51 | SAG0058_RS113075 | -
DASYN181: CDP-diacylglycerol synthetase (n-C18:1) | CTP + H+ + 1,2-dioctadec-11-enoyl-sn-glycerol 3-phosphate -> CDP-1,2-dioctadec-11-enoylglycerol + Diphosphate | cytosol | 2.7.7.41 | SAG0058_RS116620 or QOR44_RS09075 [WP_000664686.1] | -
PGSA181: Phosphatidylglycerol synthase (n-C18:1) | CDP-1,2-dioctadec-11-enoylglycerol + Glycerol 3-phosphate -> CMP + H+ + Phosphatidylglycerophosphate (dioctadec-11-enoyl, n-C18:1) | cytosol | 2.7.8.5 | SAG0058_RS119125 or WP_000976003.1 | -
PGPP181: phosphatidylglycerol phosphate phosphatase (n-C18:1) | H2O + Phosphatidylglycerophosphate (dioctadec-11-enoyl, n-C18:1) -> Phosphatidylglycerol (dioctadec-11-enoyl, n-C18:1) + phosphate | cytosol | 3.1.3.27 | SAG0058_RS117995 | -
G3PATAI15: anteisopentadecanoyl-glycerol-3-phosphate O-acyltransferase | fa4coa,Anteiso-C15:0 CoA Anteisopentadecanoyl-CoA + Glycerol 3-phosphate + H+ -> 1-anteisopentadecanoyl-sn-glycerol 3-phosphate (12-methyl-tetradecanoyl, anteiso-C15) + CoA | cytosol | 2.3.1.15 | WP_001877125.1 or (SAG0058_RS118600 and SAG0058_RS111100) | -
ACOAAGPATAI15: anteisopentadecanoyl-1-acylglycerol-3-phosphate O-acyltransferase | 1-anteisopentadecanoyl-sn-glycerol 3-phosphate (12-methyl-tetradecanoyl, anteiso-C15) + fa4coa,Anteiso-C15:0 CoA Anteisopentadecanoyl-CoA -> CoA + H+ + 1,2-dianteisopentadecanoyl-sn-glycerol 3-phosphate (12-methyl-tetradecanoyl, anteiso-C15) | cytosol | 2.3.1.51 | SAG0058_RS113075 | -
DASYNAI15: anteisopentadecanoyl-phosphatidate cytidylyltransferase | CTP + H+ + 1,2-dianteisopentadecanoyl-sn-glycerol 3-phosphate (12-methyl-tetradecanoyl, anteiso-C15) -> CDP-1,2-dianteisopentadecanoylglycerol (12-methyl-tetradecanoyl, anteiso-C15) + Diphosphate | cytosol | 2.7.7.41 | QOR44_RS09075 [WP_000664686.1] or SAG0058_RS116620 | -
PGSAAI15: anteisopentadecanoyl-CDPdiacylglycerolsn-glycerol-3-phosphate 3-phosphatidyltransferase | CDP-1,2-dianteisopentadecanoylglycerol (12-methyl-tetradecanoyl, anteiso-C15) + Glycerol 3-phosphate -> CMP + H+ + Phosphatidylglycerophosphate (12-methyl-tetradecanoyl, anteiso-C15) | cytosol | 2.7.8.5 | WP_000976003.1 or SAG0058_RS119125 | -
PGPPAI15: anteisopentadecanoyl-Phosphatidylglycerophosphate phosphohydrolase | H2O + Phosphatidylglycerophosphate (12-methyl-tetradecanoyl, anteiso-C15) -> Phosphatidylglycerol (12-methyl-tetradecanoyl, anteiso-C15) + phosphate | cytosol | 3.1.3.27 | SAG0058_RS117995 | -
G3PATAI17: anteisoheptadecanoyl-glycerol-3-phosphate O-acyltransferase | fa12coa,Anteiso-C17:0 CoA Anteisoheptadecanoyl-CoA + Glycerol 3-phosphate -> 1-anteisoheptadecanoyl-sn-glycerol 3-phosphate (14-methyl-hexadecanoyl, anteiso-C17) + CoA | cytosol | 2.3.1.15 | WP_001877125.1 or (SAG0058_RS111100 and SAG0058_RS118600) | -
ACOAAGPATAI17: anteisoheptadecanoyl-1-acylglycerol-3-phosphate O-acyltransferase | 1-anteisoheptadecanoyl-sn-glycerol 3-phosphate (14-methyl-hexadecanoyl, anteiso-C17) + fa12coa,Anteiso-C17:0 CoA Anteisoheptadecanoyl-CoA -> CoA + 1,2-dianteisoheptadecanoyl-sn-glycerol 3-phosphate (14-methyl-hexadecanoyl, anteiso-C17) | cytosol | 2.3.1.51 | SAG0058_RS113075 | -
DASYNAI17: anteisoheptadecanoyl-phosphatidate cytidylyltransferase | CTP + H+ + 1,2-dianteisoheptadecanoyl-sn-glycerol 3-phosphate (14-methyl-hexadecanoyl, anteiso-C17) -> CDP-1,2-dianteisoheptadecanoylglycerol (14-methyl-hexadecanoyl, anteiso-C17) + Diphosphate | cytosol | 2.7.7.41 | SAG0058_RS116620 or QOR44_RS09075 [WP_000664686.1] | -
PGSAAI17: anteisoheptadecanoyl-CDPdiacylglycerolsn-glycerol-3-phosphate 3-phosphatidyltransferase | CDP-1,2-dianteisoheptadecanoylglycerol (14-methyl-hexadecanoyl, anteiso-C17) + Glycerol 3-phosphate -> CMP + H+ + Phosphatidylglycerophosphate (14-methyl-hexadecanoyl, anteiso-C17) | cytosol | 2.7.8.5 | WP_000976003.1 or SAG0058_RS119125 | -
PGPPAI17: anteisoheptadecanoyl-Phosphatidylglycerophosphate phosphohydrolase | H2O + Phosphatidylglycerophosphate (14-methyl-hexadecanoyl, anteiso-C17) -> Phosphatidylglycerol (14-methyl-hexadecanoyl, anteiso-C17) + phosphate | cytosol | 3.1.3.27 | SAG0058_RS117995 | -
PSSAAI17: anteisoheptadecanoyl-CDPdiacylglycerol-serine O-phosphatidyltransferase | CDP-1,2-dianteisoheptadecanoylglycerol (14-methyl-hexadecanoyl, anteiso-C17) + L-serine -> CMP + H+ + Phosphatidylserine (14-methyl-hexadecanoyl, anteiso-C17) | cytosol | 2.7.8.8 | - | -
PSDAI17: anteisoheptadecanoyl-phosphatidylserine decarboxylase | H+ + Phosphatidylserine (14-methyl-hexadecanoyl, anteiso-C17) -> CO2 + Phosphatidylethanolamine (14-methyl-hexadecanoyl, anteiso-C17) | cytosol | 4.1.1.65 | - | -
PAAI17P: anteisoheptadecanoyl-phosphatidic acid phosphatase | H2O + 1,2-dianteisoheptadecanoyl-sn-glycerol 3-phosphate (14-methyl-hexadecanoyl, anteiso-C17) -> 1,2-Dianteisoheptadecanoyl-sn-glycerol + phosphate | cytosol | 3.1.3.4 | - | -
AIHDUDPMG: anteisoheptadecanoyl-UDP-glucosyltransferase (monoglucosyl) | 1,2-Dianteisoheptadecanoyl-sn-glycerol + UDPglucose <-> H+ + Monoglucosyl-1,2 dianteisoheptadecanoylglycerol + UDP | cytosol | - | - | -
AIHDUPDG: anteisoheptadecanoyl-UDP-glucosyltransferase (diglucosyl) | Monoglucosyl-1,2 dianteisoheptadecanoylglycerol + UDPglucose <-> Diglucosyl-1,2 dianteisoheptadecanoylglycerol + H+ + UDP | cytosol | - | - | -
IAHDGK: anteisoheptadecanoyl-Diacylglycerol kinase | 1,2-Dianteisoheptadecanoyl-sn-glycerol + ATP -> ADP + H+ + 1,2-dianteisoheptadecanoyl-sn-glycerol 3-phosphate (14-methyl-hexadecanoyl, anteiso-C17) | cytosol | 2.7.1.107 | WP_000744293.1 or SAG0058_RS120100 or WP_000833757.1 or WP_000177413.1 | -
G3PATI14: isotetradecanoyl-glycerol-3-phosphate O-acyltransferase | Glycerol 3-phosphate + H+ + fa1coa,Iso-C14:0 CoA Isotetradecanoyl-CoA -> 1-isotetradecanoyl-sn-glycerol 3-phosphate (12-methyl-tridecanoyl, iso-C14) + CoA | cytosol | 2.3.1.15 | WP_001877125.1 or (SAG0058_RS111100 and SAG0058_RS118600) | -
ACOAAGPATI14: isotetradecanoyl-1-acylglycerol-3-phosphate O-acyltransferase | 1-isotetradecanoyl-sn-glycerol 3-phosphate (12-methyl-tridecanoyl, iso-C14) + fa1coa,Iso-C14:0 CoA Isotetradecanoyl-CoA -> CoA + H+ + 1,2-diisotetradecanoyl-sn-glycerol 3-phosphate (12-methyl-tridecanoyl, iso-C14) | cytosol | 2.3.1.51 | SAG0058_RS113075 | -
DASYNI14: isotetradecanoyl-phosphatidate cytidylyltransferase | CTP + H+ + 1,2-diisotetradecanoyl-sn-glycerol 3-phosphate (12-methyl-tridecanoyl, iso-C14) -> CDP-1,2-diisotetradecanoylglycerol (12-methyl-tridecanoyl, iso-C14) + Diphosphate | cytosol | 2.7.7.41 | SAG0058_RS116620 or QOR44_RS09075 [WP_000664686.1] | -
PGSAI14: isotetradecanoyl-CDPdiacylglycerolsn-glycerol-3-phosphate 3-phosphatidyltransferase | CDP-1,2-diisotetradecanoylglycerol (12-methyl-tridecanoyl, iso-C14) + Glycerol 3-phosphate -> CMP + H+ + Phosphatidylglycerophosphate (12-methyltridecanoyl, iso-C14) | cytosol | 2.7.8.5 | SAG0058_RS119125 or WP_000976003.1 | -
PGPPI14: isotetradecanoyl-Phosphatidylglycerophosphate phosphohydrolase | H2O + Phosphatidylglycerophosphate (12-methyltridecanoyl, iso-C14) -> Phosphatidylglycerol (12-methyltridecanoyl, iso-C14) + phosphate | cytosol | 3.1.3.27 | SAG0058_RS117995 | -
G3PATI15: isopentadecanoyl-glycerol-3-phosphate O-acyltransferase | Glycerol 3-phosphate + H+ + fa3coa,Iso-C15:0 CoA Isopentadecanoyl-CoA -> 1-isopentadecanoyl-sn-glycerol 3-phosphate (13-methyl-tetradecanoyl, iso-C15) + CoA | cytosol | 2.3.1.15 | WP_001877125.1 or (SAG0058_RS111100 and SAG0058_RS118600) | -
ACOAAGPATI15: isopentadecanoyl-1-acylglycerol-3-phosphate O-acyltransferase | 1-isopentadecanoyl-sn-glycerol 3-phosphate (13-methyl-tetradecanoyl, iso-C15) + fa3coa,Iso-C15:0 CoA Isopentadecanoyl-CoA -> CoA + H+ + 1,2-diisopentadecanoyl-sn-glycerol 3-phosphate (13-methyl-tetradecanoyl, iso-C15) | cytosol | 2.3.1.51 | SAG0058_RS113075 | -
DASYNI15: isopentadecanoyl-phosphatidate cytidylyltransferase | CTP + H+ + 1,2-diisopentadecanoyl-sn-glycerol 3-phosphate (13-methyl-tetradecanoyl, iso-C15) -> CDP-1,2-diisopentadecanoylglycerol (13-methyl-tetradecanoyl, iso-C15) + Diphosphate | cytosol | 2.7.7.41 | QOR44_RS09075 [WP_000664686.1] or SAG0058_RS116620 | -
PGSAI15: isopentadecanoyl-CDPdiacylglycerolsn-glycerol-3-phosphate 3-phosphatidyltransferase | CDP-1,2-diisopentadecanoylglycerol (13-methyl-tetradecanoyl, iso-C15) + Glycerol 3-phosphate -> CMP + H+ + Phosphatidylglycerophosphate (13-methyltetradecanoyl, iso-C15) | cytosol | 2.7.8.5 | SAG0058_RS119125 or WP_000976003.1 | -
PGPPI15: isopentadecanoyl-Phosphatidylglycerophosphate phosphohydrolase | H2O + Phosphatidylglycerophosphate (13-methyltetradecanoyl, iso-C15) -> Phosphatidylglycerol (13-methyltetradecanoyl, iso-C15) + phosphate | cytosol | 3.1.3.27 | SAG0058_RS117995 | -
G3PATI16: isohexadecanoyl-glycerol-3-phosphate O-acyltransferase | Glycerol 3-phosphate + H+ + fa6coa,Iso-C16:0 CoA Isohexadecanoyl-CoA -> 1-isohexadecanoyl-sn-glycerol 3-phosphate (14-methyl-pentadecanoyl, iso-C16) + CoA | cytosol | 2.3.1.15 | WP_001877125.1 or (SAG0058_RS118600 and SAG0058_RS111100) | -
ACOAAGPATI16: isohexadecanoyl-1-acylglycerol-3-phosphate O-acyltransferase | 1-isohexadecanoyl-sn-glycerol 3-phosphate (14-methyl-pentadecanoyl, iso-C16) + fa6coa,Iso-C16:0 CoA Isohexadecanoyl-CoA -> CoA + H+ + 1,2-diisohexadecanoyl-sn-glycerol 3-phosphate (14-methyl-pentadecanoyl, iso-C16) | cytosol | 2.3.1.51 | SAG0058_RS113075 | -
DASYNI16: isohexadecanoyl-phosphatidate cytidylyltransferase | CTP + H+ + 1,2-diisohexadecanoyl-sn-glycerol 3-phosphate (14-methyl-pentadecanoyl, iso-C16) -> CDP-1,2-diisohexadecanoylglycerol (14-methyl-pentadecanoyl, iso-C16) + Diphosphate | cytosol | 2.7.7.41 | QOR44_RS09075 [WP_000664686.1] or SAG0058_RS116620 | -
PGSAI16: isohexadecanoyl-CDPdiacylglycerolsn-glycerol-3-phosphate 3-phosphatidyltransferase | CDP-1,2-diisohexadecanoylglycerol (14-methyl-pentadecanoyl, iso-C16) + Glycerol 3-phosphate -> CMP + H+ + Phosphatidylglycerophosphate (14-methylpentadecanoyl, iso-C16) | cytosol | 2.7.8.5 | WP_000976003.1 or SAG0058_RS119125 | -
PGPPI16: isohexadecanoyl-Phosphatidylglycerophosphate phosphohydrolase | H2O + Phosphatidylglycerophosphate (14-methylpentadecanoyl, iso-C16) -> Phosphatidylglycerol (14-methylpentadecanoyl, iso-C16) + phosphate | cytosol | 3.1.3.27 | SAG0058_RS117995 | -
G3PATI17: isoheptadecanoyl-glycerol-3-phosphate O-acyltransferase | Glycerol 3-phosphate + fa11coa, Iso-C17:0 CoA Isoheptadecanoyl-CoA -> 1-isoheptadecanoyl-sn-glycerol 3-phosphate (15-methyl-hexadecanoyl, iso-C17) + CoA | cytosol | 2.3.1.15 | WP_001877125.1 or (SAG0058_RS118600 and SAG0058_RS111100) | -
ACOAAGPATI17: isoheptadecanoyl-1-acylglycerol-3-phosphate O-acyltransferase | 1-isoheptadecanoyl-sn-glycerol 3-phosphate (15-methyl-hexadecanoyl, iso-C17) + fa11coa, Iso-C17:0 CoA Isoheptadecanoyl-CoA -> CoA + 1,2-diisoheptadecanoyl-sn-glycerol 3-phosphate (15-methyl-hexadecanoyl, iso-C17) | cytosol | 2.3.1.51 | SAG0058_RS113075 | -
DASYNI17: isoheptadecanoyl-phosphatidate cytidylyltransferase | CTP + H+ + 1,2-diisoheptadecanoyl-sn-glycerol 3-phosphate (15-methyl-hexadecanoyl, iso-C17) -> CDP-1,2-diisoheptadecanoylglycerol (15-methyl-hexadecanoyl, iso-C17) + Diphosphate | cytosol | 2.7.7.41 | QOR44_RS09075 [WP_000664686.1] or SAG0058_RS116620 | -
PGSAI17: isoheptadecanoyl-CDPdiacylglycerolsn-glycerol-3-phosphate 3-phosphatidyltransferase | CDP-1,2-diisoheptadecanoylglycerol (15-methyl-hexadecanoyl, iso-C17) + Glycerol 3-phosphate -> CMP + H+ + Phosphatidylglycerophosphate (15-methyl-hexadecanoyl, iso-C17) | cytosol | 2.7.8.5 | WP_000976003.1 or SAG0058_RS119125 | -
PGPPI17: isoheptadecanoyl-Phosphatidylglycerophosphate phosphohydrolase | H2O + Phosphatidylglycerophosphate (15-methyl-hexadecanoyl, iso-C17) -> Phosphatidylglycerol (15-methyl-hexadecanoyl, iso-C17) + phosphate | cytosol | 3.1.3.27 | SAG0058_RS117995 | -
PSSAI17: isoheptadecanoyl-CDPdiacylglycerol-serine O-phosphatidyltransferase | CDP-1,2-diisoheptadecanoylglycerol (15-methyl-hexadecanoyl, iso-C17) + L-serine -> CMP + H+ + Phosphatidylserine (15-methyl-hexadecanoyl, iso-C17) | cytosol | 2.7.8.8 | - | -
PSDI17: isoheptadecanoyl-phosphatidylserine decarboxylase | H+ + Phosphatidylserine (15-methyl-hexadecanoyl, iso-C17) -> CO2 + Phosphatidylethanolamine (15-methyl-hexadecanoyl, iso-C17) | cytosol | 4.1.1.65 | - | -
PAI17P: isoheptadecanoyl-phosphatidic acid phosphatase | H2O + 1,2-diisoheptadecanoyl-sn-glycerol 3-phosphate (15-methyl-hexadecanoyl, iso-C17) -> 1,2-Diisoheptadecanoyl-sn-glycerol + phosphate | cytosol | 3.1.3.4 | - | -
IHDGK: isoheptadecanoyl-Diacylglycerol kinase | 1,2-Diisoheptadecanoyl-sn-glycerol + ATP -> ADP + H+ + 1,2-diisoheptadecanoyl-sn-glycerol 3-phosphate (15-methyl-hexadecanoyl, iso-C17) | cytosol | 2.7.1.107 | WP_000177413.1 or WP_000833757.1 or WP_000744293.1 or SAG0058_RS120100 | -
G3PCT: glycerol-3-phosphate cytidylyltransferase | CTP + Glycerol 3-phosphate + H+ -> CDPglycerol + Diphosphate | cytosol | 2.7.7.39 | - | -
G3PD1: Glycerol-3-Phosphate Dehydrogenase (NAD) | Glycerol 3-phosphate + NAD+ <-> Dihydroxyacetone phosphate + H+ + NADH | cytosol | 1.1.1.94 | SAG0058_RS120990 or SAG0058_RS120990 | -
G3PD2: glycerol-3-phosphate dehydrogenase (NADP) | Glycerol 3-phosphate + NADP+ -> Dihydroxyacetone phosphate + H+ + NADPH | cytosol | 1.1.1.94 | SAG0058_RS120990 or SAG0058_RS120990 | -
G3PO: glycerol 3 phosphate oxidase | Glycerol 3-phosphate + O2 -> Dihydroxyacetone phosphate + Hydrogen peroxide | cytosol | 1.1.3.21 | SAG0058_RS119420 or glpO [WP_000396084.1] | -
APAT: apolipoprotein N acyl transferase | Acetyl-CoA + H2O + 2,3,4,5-Tetrahydrodipicolinate <-> N Acetyl L 2 amino 6 oxopimelate + CoA | cytosol | 2.3.1.- | 1154810.3.507.peg | -
CTPF6PT: CTP:D-fructose-6-phosphate 1-phosphotransferase | CTP + D-Fructose 6-phosphate <-> CDP + D-Fructose 1,6-bisphosphate + H+ | cytosol | - | SAG0058_RS116440 | -
DAGK120: diacylglycerol kinase (n-C12:0) | 1,2-Diacyl-sn-glycerol (didodecanoyl, n-C12:0) + ATP -> ADP + H+ + 1,2-didodecanoyl-sn-glycerol 3-phosphate | cytosol | 2.7.1.107 | WP_000744293.1 or SAG0058_RS120100 or WP_000833757.1 or WP_000177413.1 | -
DAGK140: diacylglycerol kinase (n-C14:0) | 1,2-Diacyl-sn-glycerol (ditetradecanoyl, n-C14:0) + ATP -> ADP + H+ + 1,2-ditetradecanoyl-sn-glycerol 3-phosphate | cytosol | 2.7.1.107 | WP_000833757.1 or WP_000177413.1 or SAG0058_RS120100 or WP_000744293.1 | -
DAGK141: diacylglycerol kinase (n-C14:1) | 1,2-Diacyl-sn-glycerol (ditetradec-7-enoyl, n-C14:1) + ATP -> ADP + H+ + 1,2-ditetradec-7-enoyl-sn-glycerol 3-phosphate | cytosol | 2.7.1.107 | WP_000177413.1 or WP_000833757.1 or SAG0058_RS120100 or WP_000744293.1 | -
DAGK160: diacylglycerol kinase (n-C16:0) | 1,2-Diacyl-sn-glycerol (dihexadecanoyl, n-C16:0) + ATP -> ADP + H+ + 1,2-dihexadecanoyl-sn-glycerol 3-phosphate | cytosol | 2.7.1.107 | WP_000177413.1 or WP_000833757.1 or WP_000744293.1 or SAG0058_RS120100 | -
DAGK161: diacylglycerol kinase (n-C16:1) | 1,2-Diacyl-sn-glycerol (dihexadec-9-enoyl, n-C16:1) + ATP -> ADP + H+ + 1,2-dihexadec-9-enoyl-sn-glycerol 3-phosphate | cytosol | 2.7.1.107 | WP_000744293.1 or SAG0058_RS120100 or WP_000177413.1 or WP_000833757.1 | -
DAGK181: diacylglycerol kinase (n-C18:1) | 1,2-Diacyl-sn-glycerol (dioctadec-11-enoyl, n-C18:1) + ATP -> ADP + H+ + 1,2-dioctadec-11-enoyl-sn-glycerol 3-phosphate | cytosol | 2.7.1.107 | SAG0058_RS120100 or WP_000744293.1 or WP_000177413.1 or WP_000833757.1 | -
EPCTX: Ethanolamine-Phosphate Cytidylyltransferase | (2-Aminoethyl)phosphonate + CTP + H+ -> CMP-2-aminoethylphosphonate + Diphosphate | cytosol | 2.7.7.14 | SAG0058_RS117750 | -
GPDDA1: Glycerophosphodiester Phosphodiesterase (Glycerophosphocholine) | sn-Glycero-3-phosphocholine + H2O -> Choline + Glycerol 3-phosphate + H+ | cytosol | 3.1.4.2, 3.1.4.46 | WP_000942628.1 or SAG0058_RS119915 | -
CHOLDH: Choline dehydrogenase (NADP) | Choline + NADP+ <-> betaine aldehyde + H+ + NADPH | cytosol | - | SAG0058_RS118755 or SAG0058_RS118760 or SAG0058_RS120630 or QOR44_RS07990 [WP_001200719.1] | -
CHOLK: Choline Kinase | ATP + Choline -> ADP + choline phosphate(1-) + H+ | cytosol | 2.7.1.32 | SAG0058_RS115730 or WP_000659719.1 | -
GPDDA2: Glycerophosphodiester phosphodiesterase (Glycerophosphoethanolamine) | sn-Glycero-3-phosphoethanolamine + H2O -> Ethanolamine + Glycerol 3-phosphate + H+ | cytosol | 3.1.4.46 | SAG0058_RS119915 or WP_000942628.1 | -
GPDDA4: Glycerophosphodiester phosphodiesterase (Glycerophosphoglycerol) | Glycerophosphoglycerol + H2O -> Glycerol 3-phosphate + Glycerol + H+ | cytosol | 3.1.4.46 | WP_000942628.1 or SAG0058_RS119915 | -
IAPDGK: anteisopentadecanoyl-Diacylglycerol kinase | 1,2-Dianteisopentadecanoyl-sn-glycerol + ATP -> ADP + H+ + 1,2-dianteisopentadecanoyl-sn-glycerol 3-phosphate (12-methyl-tetradecanoyl, anteiso-C15) | cytosol | 2.7.1.107 | SAG0058_RS120100 or WP_000744293.1 or WP_000177413.1 or WP_000833757.1 | -
IHXDGK: isohexadecanoyl-Diacylglycerol kinase | 1,2-Diisohexadecanoyl-sn-glycerol + ATP -> ADP + H+ + 1,2-diisohexadecanoyl-sn-glycerol 3-phosphate (14-methyl-pentadecanoyl, iso-C16) | cytosol | 2.7.1.107 | SAG0058_RS120100 or WP_000744293.1 or WP_000833757.1 or WP_000177413.1 | -
IPDGK: isopentadecanoyl-Diacylglycerol kinase | 1,2-Diisopentadecanoyl-sn-glycerol + ATP -> ADP + H+ + 1,2-diisopentadecanoyl-sn-glycerol 3-phosphate (13-methyl-tetradecanoyl, iso-C15) | cytosol | 2.7.1.107 | SAG0058_RS120100 or WP_000744293.1 or WP_000177413.1 or WP_000833757.1 | -
ITDGK: isotetradecanoyl-Diacylglycerol kinase | 1,2-Diisotetradecanoyl-sn-glycerol + ATP -> ADP + H+ + 1,2-diisotetradecanoyl-sn-glycerol 3-phosphate (12-methyl-tridecanoyl, iso-C14) | cytosol | 2.7.1.107 | WP_000177413.1 or WP_000833757.1 or SAG0058_RS120100 or WP_000744293.1 | -
LPCHOL23AM: Lysolecithin 2,3-acylmutase | 2-Acyl-Sn-Glycero-3-Phosphocholine <-> lysophosphatidylcholine | cytosol | - | SAG0058_RS113595 or glmM [WP_000521427.1] | -
MEAPCT: CTP:N-methylethanolamine-phosphate cytidylyltransferase | N-methylethanolaminium phosphate(1-) + CTP + H+ <-> CDP-N-methylethanolamine + Diphosphate | cytosol | - | WP_001865311.1 or SAG0058_RS116190 | -
PETHCT: Phosphoethanolamine Cytidyltransferase | CTP + O-phosphonatoethanaminium(1-) + H+ -> CDP-ethanolamine(1-) + Diphosphate | cytosol | 2.7.7.14 | SAG0058_RS117750 | -
AGLPET: Alkyl Acylglycerol Phosphoethanolamine Transferase | 1-alkyl 2-acylglycerol + CDP-ethanolamine(1-) + H+ -> 1-alkyl 2-acylglycerol 3-phosphoethanolamine + CMP + H2O | cytosol | - | SAG0058_RS119490 or mraY [WP_000480020.1] | -

Genes: SAG0058_RS120690, WP_001045399.1, SAG0058_RS113075, SAG0058_RS119490, mraY, 1154810.3.507.peg, SAG0058_RS118755, SAG0058_RS118760, SAG0058_RS120630, QOR44_RS07990, SAG0058_RS115730, WP_000659719.1, SAG0058_RS111600, SAG0058_RS116440, WP_000744293.1, SAG0058_RS120100, WP_000833757.1, WP_000177413.1, QOR44_RS09075, SAG0058_RS116620, SAG0058_RS117750, WP_001877125.1, SAG0058_RS118600, SAG0058_RS111100, SAG0058_RS120990, SAG0058_RS119420, glpO, QOR44_RS01865, SAG0058_RS119705, SAG0058_RS120415, QOR44_RS09470, SAG0058_RS119415, glpK, WP_000942628.1, SAG0058_RS119915, SAG0058_RS113595, glmM, WP_001865311.1, SAG0058_RS116190, SAG0058_RS117995, SAG0058_RS119125, WP_000976003.1